tRNA metabolism in Saccharomyces cerevisiae S288C
Subsystem of Model Exported from COBRA Toolbox (hongzhonglu/yeast_GEM_multi_omics_analysis), a genome-scale metabolic model of Saccharomyces cerevisiae S288C. It holds 24 reactions and 25 genes.

1. alanyl-tRNA synthetase
   ATP + L-alanine + tRNA(Ala) => Ala-tRNA(Ala) + AMP + diphosphate  (cytoplasm)
   Genes: ALA1

2. arginyl-tRNA synthetase
   ATP + L-arginine + tRNA(Arg) => AMP + Arg-tRNA(Arg) + diphosphate  (cytoplasm)
   Genes: YDR341C

3. arginyl-tRNA synthetase
   ATP + L-arginine + tRNA(Arg) => AMP + Arg-tRNA(Arg) + diphosphate  (cytoplasm)
   Genes: MSR1

4. Asparaginyl-tRNA synthetase
   ATP + L-asparagine + tRNA(Asn) => AMP + Asn-tRNA(Asn) + diphosphate  (cytoplasm)
   Genes: DED81

5. Aspartyl-tRNA synthetase
   ATP + L-aspartate + tRNA(Asp) => AMP + Asp-tRNA(Asp) + diphosphate  (cytoplasm)
   Genes: DPS1

6. cysteinyl-tRNA synthetase
   ATP + L-cysteine + tRNA(Cys) => AMP + Cys-tRNA(Cys) + diphosphate  (cytoplasm)
   Genes: CRS1

7. glutaminyl-tRNA synthetase
   ATP + L-glutamine + tRNA(Gln) => AMP + diphosphate + Gln-tRNA(Gln)  (cytoplasm)
   Genes: GLN4

8. glutamyl-tRNA synthetase
   ATP + L-glutamate + tRNA(Glu) => AMP + diphosphate + Glu-tRNA(Glu)  (cytoplasm)
   Genes: GUS1

9. glycyl-tRNA synthetase
   ATP + L-glycine + tRNA(Gly) => AMP + diphosphate + Gly-tRNA(Gly)  (cytoplasm)
   Genes: GRS1 or GRS2

10. histidyl-tRNA synthetase
   ATP + L-histidine + tRNA(His) => AMP + diphosphate + His-tRNA(His)  (cytoplasm)
   Genes: HTS1

11. histidyl-tRNA synthetase
   ATP + L-histidine + tRNA(His) => AMP + diphosphate + His-tRNA(His)  (cytoplasm)
   Genes: HTS1

12. isoleucyl-tRNA synthetase
   ATP + L-isoleucine + tRNA(Ile) => AMP + diphosphate + Ile-tRNA(Ile)  (cytoplasm)
   Genes: ILS1

13. leucyl-tRNA synthetase
   ATP + L-leucine + tRNA(Leu) => AMP + diphosphate + Leu-tRNA(Leu)  (cytoplasm)
   Genes: CDC60

14. lysyl-tRNA synthetase
   ATP + L-lysine + tRNA(Lys) => AMP + diphosphate + Lys-tRNA(Lys)  (cytoplasm)
   Genes: KRS1

15. lysyl-tRNA synthetase
   ATP + L-lysine + tRNA(Lys) => AMP + diphosphate + Lys-tRNA(Lys)  (cytoplasm)
   Genes: MSK1

16. methionyl-tRNA synthetase
   ATP + L-methionine + tRNA(Met) => AMP + diphosphate + Met-tRNA(Met)  (cytoplasm)
   Genes: MES1

17. phenylalanyl-tRNA synthetase
   ATP + L-phenylalanine + tRNA(Phe) => AMP + diphosphate + Phe-tRNA(Phe)  (cytoplasm)
   Genes: FRS2 and FRS1

18. prolyl-tRNA synthetase
   ATP + L-proline + tRNA(Pro) => AMP + diphosphate + Pro-tRNA(Pro)  (cytoplasm)
   Genes: YHR020W
   Note: model.S(601,719) curated (PR #222)

19. seryl-tRNA synthetase
   ATP + L-serine + tRNA(Ser) => AMP + diphosphate + Ser-tRNA(Ser)  (cytoplasm)
   Genes: SES1 or DIA4

20. threonyl-tRNA synthetase
   ATP + L-threonine + tRNA(Thr) => AMP + diphosphate + Thr-tRNA(Thr)  (cytoplasm)
   Genes: THS1

21. tryptophanyl-tRNA synthetase
   ATP + L-tryptophan + tRNA(Trp) => AMP + diphosphate + Trp-tRNA(Trp)  (cytoplasm)
   Genes: WRS1

22. tyrosyl-tRNA synthetase
   ATP + L-tyrosine + tRNA(Tyr) => AMP + diphosphate + Tyr-tRNA(Tyr)  (cytoplasm)
   Genes: TYS1

23. valyl-tRNA synthetase
   ATP + L-valine + tRNA(Val) => AMP + diphosphate + Val-tRNA(Val)  (cytoplasm)
   Genes: VAS1

24. valyl-tRNA synthetase
   ATP + L-valine + tRNA(Val) => AMP + diphosphate + Val-tRNA(Val)  (cytoplasm)
   Genes: VAS1

Genes: ALA1, YDR341C, MSR1, DED81, DPS1, CRS1, GLN4, GUS1, GRS1, GRS2, HTS1, ILS1, CDC60, KRS1, MSK1, MES1, FRS2, FRS1, YHR020W, SES1, DIA4, THS1, WRS1, TYS1, VAS1